Glycolysis / Gluconeogenesis in an organism or community that the file does not name
Subsystem of Model Exported from COBRA Toolbox (computer-aided-biotech/iMN22HE), a genome-scale metabolic model of an organism or community that the file does not name. It holds 11 reactions and 12 genes.
The model file names no subsystems; reactions are grouped by the subsystem or pathway that their identifiers have in BiGG, VMH, KEGG or MetaCyc, so a group may be only a fragment of its pathway.

reaction | equation | compartment | EC | gene rule | PMID
Alcohol dehydrogenase (ethanol, NADP) | Ethanol + NADP+ ⇌ Acetaldehyde + H+ + NADPH | cytosol | 1.1.1.1, 1.1.1.184, 1.1.1.2 | G_ANME2D_RS00510 [ANME2D_RS00510] | -
enolase | D-Glycerate 2-phosphate ⇌ H2O + Phosphoenolpyruvate | cytosol | 4.2.1.11 | G_ANME2D_RS00355 [ANME2D_RS00355] or G_ANME2D_RS15840 [ANME2D_RS15840] | -
phosphoenolpyruvate synthase | ATP + H2O + Pyruvate ⇌ AMP + 2 H+ + Phosphoenolpyruvate + Phosphate | cytosol | 2.7.9.2 | G_ANME2D_RS10110 [ANME2D_RS10110] or G_ANME2D_RS15570 [ANME2D_RS15570] or G_ANME2D_RS15300 [ANME2D_RS15300] | -
fructose bisphosphate aldolase | D-Fructose 1,6-bisphosphate ⇌ Dihydroxyacetone phosphate + Glyceraldehyde 3-phosphate | cytosol | 4.1.2.13 | G_ANME2D_RS04285 [ANME2D_RS04285] | -
triose phosphate isomerase | Dihydroxyacetone phosphate ⇌ Glyceraldehyde 3-phosphate | cytosol | 5.3.1.1 | G_ANME2D_RS05630 [ANME2D_RS05630] | -
glyceraldehyde 3 phosphate dehydrogenase | Glyceraldehyde 3-phosphate + NAD+ + Phosphate ⇌ 3-Phospho-D-glyceroyl phosphate + H+ + NADH | cytosol | 1.2.1.12 | G_ANME2D_RS04075 [ANME2D_RS04075] | -
acylphosphatase | 3-Phospho-D-glyceroyl phosphate + H2O → 3-Phospho-D-glycerate + H+ + Phosphate | cytosol | 3.6.1.7 | G_ANME2D_RS16080 [ANME2D_RS16080] | -
phosphoglycerate kinase | 3-Phospho-D-glycerate + ATP ⇌ 3-Phospho-D-glyceroyl phosphate + ADP | cytosol | 2.7.2.3 | G_ANME2D_RS10445 [ANME2D_RS10445] | -
phosphoglycerate mutase | D-Glycerate 2-phosphate ⇌ 3-Phospho-D-glycerate | cytosol | 5.4.2.12 | G_ANME2D_RS00355 [ANME2D_RS00355] | -
fructose bisphosphatase | D-Fructose 1,6-bisphosphate + H2O ⇌ D-Fructose 6-phosphate + Phosphate | cytosol | 3.1.3.11 | G_ANME2D_RS04285 [ANME2D_RS04285] | -
glucose 6 phosphate isomerase | D-Glucose 6-phosphate ⇌ D-Fructose 6-phosphate | cytosol | 5.3.1.9 | G_ANME2D_RS05305 [ANME2D_RS05305] | -

Genes: G_ANME2D_RS16080, G_ANME2D_RS00510, G_ANME2D_RS00355, G_ANME2D_RS15840, G_ANME2D_RS04285, G_ANME2D_RS04075, G_ANME2D_RS05305, G_ANME2D_RS10445, G_ANME2D_RS10110, G_ANME2D_RS15570, G_ANME2D_RS15300, G_ANME2D_RS05630